Model Exported from COBRA Toolbox (hongzhonglu/yeast_GEM_multi_omics_analysis): Fatty acid degradation
Organism: Saccharomyces cerevisiae S288C
20 reactions and 2 genes.

reaction | equation | compartment | EC | gene rule | PMID
r_0103: acetyl-CoA C-acetyltransferase | 2 acetyl-CoA <-> acetoacetyl-CoA + CoA | cytoplasm | - | ERG10 [YPL028W] | -
r_0104: acetyl-CoA C-acetyltransferase | 2 acetyl-CoA <-> acetoacetyl-CoA + CoA | cytoplasm | - | ERG10 [YPL028W] | -
r_0120: acyl-CoA oxidase (decanoyl-CoA) | decanoyl-CoA + oxygen -> hydrogen peroxide + trans-dec-2-enoyl-CoA | cytoplasm | - | POX1 [YGL205W] | -
r_0121: acyl-CoA oxidase (dodecanoyl-CoA) | lauroyl-CoA + oxygen -> hydrogen peroxide + trans-dodec-2-enoyl-CoA | cytoplasm | - | POX1 [YGL205W] | -
r_0122: acyl-CoA oxidase (hexacosanoyl-CoA) | hexacosanoyl-CoA + oxygen -> hydrogen peroxide + trans-hexacos-2-enoyl-CoA | cytoplasm | - | POX1 [YGL205W] | -
r_0123: acyl-CoA oxidase (hexadecanoyl-CoA) | oxygen + palmitoyl-CoA -> hexadec-2-enoyl-CoA + hydrogen peroxide | cytoplasm | - | POX1 [YGL205W] | -
r_0124: acyl-CoA oxidase (octadecanoyl-CoA) | oxygen + stearoyl-CoA -> hydrogen peroxide + trans-octadec-2-enoyl-CoA | cytoplasm | - | POX1 [YGL205W] | -
r_0125: acyl-CoA oxidase (tetradecanoyl-CoA) | myristoyl-CoA + oxygen -> hydrogen peroxide + trans-tetradec-2-enoyl-CoA | cytoplasm | - | POX1 [YGL205W] | -
r_2236: acyl-CoA oxidase (butanoyl-CoA) | oxygen + butanoyl-CoA -> hydrogen peroxide + but-2-enoyl-CoA | cytoplasm | - | POX1 [YGL205W] | -
r_2237: acyl-CoA oxidase (hexanoyl-CoA) | oxygen + hexanoyl-CoA -> hydrogen peroxide + trans-hex-2-enoyl-CoA | cytoplasm | - | POX1 [YGL205W] | -
r_2238: acyl-CoA oxidase (octanoyl-CoA) | octanoyl-CoA + oxygen -> hydrogen peroxide + trans-oct-2-enoyl-CoA | cytoplasm | - | POX1 [YGL205W] | -
r_2239: acyl-CoA oxidase (icosanoyl-CoA) | oxygen + icosanoyl-CoA -> hydrogen peroxide + trans-icos-2-enoyl-CoA | cytoplasm | - | POX1 [YGL205W] | -
r_2240: acyl-CoA oxidase (docosanoyl-CoA) | oxygen + docosanoyl-CoA -> hydrogen peroxide + trans-docos-2-enoyl-CoA | cytoplasm | - | POX1 [YGL205W] | -
r_2241: acyl-CoA oxidase (tetracosanoyl-CoA) | oxygen + tetracosanoyl-CoA -> hydrogen peroxide + trans-tetracos-2-enoyl-CoA | cytoplasm | - | POX1 [YGL205W] | -
r_2242: acyl-CoA oxidase (palmitoleoyl-CoA) | 4 H+ + oxygen + palmitoleoyl-CoA(4-) -> hydrogen peroxide + trans-2,cis-9-hexadecadienoyl-CoA | cytoplasm | - | POX1 [YGL205W] | -
r_2243: acyl-CoA oxidase (cis-tetradec-7-enoyl-CoA) | oxygen + cis-tetradec-7-enoyl-CoA -> hydrogen peroxide + trans-2,cis-7-tetradecadienoyl-CoA | cytoplasm | - | POX1 [YGL205W] | -
r_2244: acyl-CoA oxidase (cis-dodec-5-enoyl-CoA) | oxygen + cis-dodec-5-enoyl-CoA -> hydrogen peroxide + trans-2,cis-5-dodecadienoyl-CoA | cytoplasm | - | POX1 [YGL205W] | -
r_2245: acyl-CoA oxidase (oleoyl-CoA) | oleoyl-CoA + oxygen -> hydrogen peroxide + trans-2,cis-9-octadecadienoyl-CoA | cytoplasm | - | POX1 [YGL205W] | -
r_2246: acyl-CoA oxidase (cis-hexadec-7-enoyl-CoA) | oxygen + cis-hexadec-7-enoyl-CoA -> hydrogen peroxide + trans-2,cis-7-hexadecadienoyl-CoA | cytoplasm | - | POX1 [YGL205W] | -
r_2247: acyl-CoA oxidase (cis-tetradec-5-enoyl-CoA) | oxygen + cis-tetradec-5-enoyl-CoA -> hydrogen peroxide + trans-2,cis-5-tetradecadienoyl-CoA | cytoplasm | - | POX1 [YGL205W] | -